Glyoxylate and dicarboxylate metabolism in Lactobacillus crispatus
Subsystem of Lactobacillus crispatus strain UMNLC10 (Tjmoutinho/Lactobacillus), a genome-scale metabolic model of Lactobacillus crispatus. It holds 4 reactions and 3 genes.
The model file names no subsystems; reactions are grouped by the subsystem or pathway that their identifiers have in BiGG, VMH, KEGG or MetaCyc, so a group may be only a fragment of its pathway.

1. Glycolate:NADP+ oxidoreductase (rxn00324_c), EC 1.1.1.26, 1.1.1.79
   NADP + Glycolate ⇌ NADPH + Glyoxalate + H+  (cytosol)
   Genes: 47770__SBML_DOTKSBML_DOT__peg_._556 and 47770__SBML_DOTKSBML_DOT__peg_._556

2. Glycolate:NAD+ oxidoreductase (rxn00512_c), EC 1.1.1.26, 1.1.1.29, 1.1.99.14
   NAD + Glycolate ⇌ NADH + Glyoxalate + H+  (cytosol)
   Genes: (47770__SBML_DOTKSBML_DOT__peg_._556 and 47770__SBML_DOTKSBML_DOT__peg_._556) or 47770__SBML_DOTKSBML_DOT__peg_._556

3. 4-hydroxy-2-oxoglutarate glyoxylate-lyase (pyruvate-forming) (rxn00328_c), EC 4.1.3.16, 4.1.3.42
   4-Hydroxy-2-oxoglutarate ⇌ Pyruvate + Glyoxalate  (cytosol)
   Genes: (47770__SBML_DOTKSBML_DOT__peg_._1371 and 47770__SBML_DOTKSBML_DOT__peg_._1371) or 47770__SBML_DOTKSBML_DOT__peg_._1371

4. hydroxypyruvate carboxy-lyase (glycolaldehyde-forming) (rxn01014_c), EC 4.1.1.40
   H+ + Hydroxypyruvate ⇌ CO2 + Glycolaldehyde  (cytosol)
   Genes: 47770__SBML_DOTKSBML_DOT__peg_._956